Cardiolipin Biosynthesis CL(16:0/16:0/16:1(9Z)/20:5(5Z,8Z,11Z,14Z,17Z)) (SMP0083383, PW084401)

Organism: Caenorhabditis elegans
Category: Metabolic

Reactions and transport:
1. NADH + Dihydroxyacetone phosphate + Hydrogen Ion => NAD + Glycerol 3-phosphate; catalysed by Glycerol-3-phosphate dehydrogenase [NAD(+)], cytoplasmic (gpdh-2)
2. Palmityl-CoA + Glycerol 3-phosphate => Coenzyme A + LPA(16:0/0:0); catalysed by Probable glycerol-3-phosphate acyltransferase, mitochondrial (acl-6)
3. Palmityl-CoA + LPA(16:0/0:0) => Coenzyme A + PA(16:0/16:0); catalysed by Putative 1-acyl-sn-glycerol-3-phosphate acyltransferase acl-1 (acl-1)
4. Transport: PA(16:0/16:0) [Mitochondrial Outer Membrane] => PA(16:0/16:0) [Mitochondrial Inner Membrane]
5. Cytidine triphosphate + PA(16:0/16:0) => Pyrophosphate + CDP-DG(16:0/16:0); catalysed by Phosphatidate cytidylyltransferase (cdgs-1); EC 2.7.7.41
6. Glycerol 3-phosphate + CDP-DG(16:0/16:0) => Cytidine monophosphate + PGP(16:0/16:0); catalysed by CDP-diacylglycerol--glycerol-3-phosphate 3-phosphatidyltransferase (pgs-1); EC 2.7.8.5
7. Water + PGP(16:0/16:0) => PG(16:0/16:0) + Phosphate; catalysed by Uncharacterized protein (F13D11.3)
8. PG(16:0/16:0) + CDP-DG(16:1(9Z)/20:5(5Z,8Z,11Z,14Z,17Z)) => Cytidine monophosphate + CL(16:0/16:0/16:1(9Z)/20:5(5Z,8Z,11Z,14Z,17Z)); catalysed by Probable cardiolipin synthase (CMP-forming) (crls-1)

Linked pathways:
Glycolysis via Dihydroxyacetone phosphate

Proteins:
Probable glycerol-3-phosphate dehydrogenase 2 (gpdh-2, P34517); Probable cardiolipin synthase (CMP-forming) (crls-1, O01916); Uncharacterized protein (F13D11.3, Q19388); CDP-diacylglycerol--glycerol-3-phosphate 3-phosphatidyltransferase (pgs-1, Q9BL79); Phosphatidate cytidylyltransferase (cdgs-1, P53439); Putative 1-acyl-sn-glycerol-3-phosphate acyltransferase acl-1 (acl-1, Q93841); Probable glycerol-3-phosphate acyltransferase, mitochondrial (acl-6, Q22949)

Metabolites:
CDP-DG(16:0/16:0); CDP-DG(16:1(9Z)/20:5(5Z,8Z,11Z,14Z,17Z)); CL(16:0/16:0/16:1(9Z)/20:5(5Z,8Z,11Z,14Z,17Z)); Coenzyme A; Cytidine monophosphate; Cytidine triphosphate; Dihydroxyacetone phosphate; Glycerol 3-phosphate; Hydrogen Ion; LPA(16:0/0:0); NAD; NADH; PA(16:0/16:0); PG(16:0/16:0); PGP(16:0/16:0); Palmityl-CoA; Phosphate; Pyrophosphate; Water

Description:
Cardiolipin (CL) is an important component of the inner mitochondrial membrane where it constitutes about 20% of the total lipid composition. It is essential for the optimal function of numerous enzymes that are involved in mitochondrial energy metabolism (Wikipedia). Cardiolipin biosynthesis occurs mainly in the mitochondria, but there also exists an alternative synthesis route for CDP-diacylglycerol that takes place in the endoplasmic reticulum. This second route may supplement this pathway. All membrane-localized enzymes are coloured dark green in the image. First, dihydroxyacetone phosphate (or glycerone phosphate) from glycolysis is used by the cytosolic enzyme glycerol-3-phosphate dehydrogenase [NAD(+)] to synthesize sn-glycerol 3-phosphate. Second, the mitochondrial outer membrane enzyme glycerol-3-phosphate acyltransferase esterifies an acyl-group to the sn-1 position of sn-glycerol 3-phosphate to form 1-acyl-sn-glycerol 3-phosphate (lysophosphatidic acid or LPA). Third, the enzyme 1-acyl-sn-glycerol-3-phosphate acyltransferase converts LPA into phosphatidic acid (PA or 1,2-diacyl-sn-glycerol 3-phosphate) by esterifying an acyl-group to the sn-2 position of the glycerol backbone. PA is then transferred to the inner mitochondrial membrane to continue cardiolipin synthesis. Fourth, magnesium-dependent phosphatidate cytidylyltransferase catalyzes the conversion of PA into CDP-diacylglycerol. Fifth, CDP-diacylglycerol--glycerol-3-phosphate 3-phosphatidyltransferase synthesizes phosphatidylglycerophosphate (PGP). Sixth, phosphatidylglycerophosphatase and protein-tyrosine phosphatase dephosphorylates PGP to form phosphatidylglycerol (PG). Last, cardiolipin synthase catalyzes the synthesis of cardiolipin by transferring a phosphatidyl group from a second CDP-diacylglycerol to PG.